One subsystem of gapfilled_cpd02229_c0 (C-CoMP-STC/GEM-mit1002), a genome-scale metabolic model of an organism or community that the file does not name: 13 reactions and 13 genes.
The model file names no subsystems; reactions are grouped by the subsystem or pathway that their identifiers have in BiGG, VMH, KEGG or MetaCyc, so a group may be only a fragment of its pathway.

1. phosphoenolpyruvate:D-arabinose-5-phosphate C-(1-carboxyvinyl)transferase (phosphate-hydrolysing, 2-carboxy-2-oxoethyl-forming), EC 2.5.1.55, 4.1.2.16
   H2O + Phosphoenolpyruvate + D-Arabinose5-phosphate -> Phosphate + 3-Deoxy-D-manno-octulosonate8-phosphate  (cytosol)
   Genes: 1456

2. 3-Deoxy-D-manno-octulosonate-8-phosphate 8-phosphohydrolase, EC 3.1.3.45
   H2O + 3-Deoxy-D-manno-octulosonate8-phosphate -> Phosphate + KDO  (cytosol)
   Genes: 811

3. CTP:3-deoxy-D-manno-octulosonate cytidylyltransferase, EC 2.7.7.38
   CTP + KDO -> PPi + H+ + CMP-KDO  (cytosol)
   Genes: 1851

4. CMP-3-deoxy-D-manno-oct-2-ulosonate:(KDO)-lipid IVA 3-deoxy-D-manno-oct-2-ulosonate transferase, EC 2.4.99.13
   CMP-KDO + KDO-lipid IV(A) <-> CMP + H+ + kdo2-lipid iva  (cytosol)
   Genes: 378

5. Endotoxin Synthesis (lauroyl transferase), EC 2.3.1.-, 2.3.1.241
   kdo2-lipid iva + Dodecanoyl-ACP -> Lauroyl-KDO2-lipid IV(A) + ACP  (cytosol)
   Genes: 2781

6. CMP-3-deoxy-D-manno-oct-2-ulosonate:lipid IVA 3-deoxy-D-manno-oct-2-ulosonate transferase, EC 2.4.99.12
   CMP-KDO + Lipid IV(A) <-> CMP + H+ + KDO-lipid IV(A)  (cytosol)
   Genes: 378

7. ATP:(KDO)-lipid IVA 3-deoxy-alpha-D-manno-oct-2-ulopyranose 4-phosphotransferase, EC 2.7.1.166
   ATP + KDO-lipid IV(A) -> ADP + H+ + 4-O-Phospho-alpha-Kdo-(2->6)-lipid IVA  (cytosol)
   Genes: 55

8. (R)-3-Hydroxytetradecanoly-[acyl-carrier-protein]:UDP-N-acetyl-glucosamine 3-O-(3-hydroxytetradecanoyl)transferase, EC 2.3.1.129
   UDP-N-acetylglucosamine + H+ + HMA -> UDP-3-O-(beta-hydroxymyristoyl)-N-acetylglucosamine + ACP  (cytosol)
   Genes: 989 or 1665

9. UDP-3-O-[(3R)-3-hydroxymyristoyl]-N-acetylglucosamine amidohydrolase, EC 3.5.1.108
   H2O + UDP-3-O-(beta-hydroxymyristoyl)-N-acetylglucosamine <-> Acetate + UDP-3-O-(beta-hydroxymyristoyl)-D-glucosamine  (cytosol)
   Genes: 2916

10. (3R)-3-hydroxymyristoyl-[acyl-carrier protein]:UDP-3-O-[(3R)-3-hydroxymyristoyl]-alpha-D-glucosamine N-acetyltransferase, EC 2.3.1.191
   UDP-3-O-(beta-hydroxymyristoyl)-D-glucosamine + HMA -> UDP-2,3-bis(3-hydroxytetradecanoyl)glucosamine + ACP  (cytosol)
   Genes: 2613

11. UDP-2,3-bis(3-hydroxytetradecanoyl)glucosamine:2,3-bis-(3-hydroxytetradecanoyl)-alpha-D-glucosaminyl-1-phosphate 2,3-bis(3-hydroxytetradecanoyl)-glucosaminyltransferase, EC 2.4.1.182
   UDP-2,3-bis(3-hydroxytetradecanoyl)glucosamine + Lipid X <-> UDP + Lipid A disaccharide  (cytosol)
   Genes: 990

12. ATP:2,3,2',3'-tetrakis(3-hydroxytetradecanoyl)-D-glucosaminyl-beta-D-1,6-glucosaminyl-alpha-phosphate 4-O'-phosphotransferase, EC 2.7.1.130
   ATP + Lipid A disaccharide -> ADP + H+ + Lipid IV(A)  (cytosol)
   Genes: 1849

13. UDP-2,3-bis[(3R)-3-hydroxymyristoyl]-alpha-D-glucosamine 2,3-bis[(3R)-3-hydroxymyristoyl]-beta-D-glucosaminyl 1-phosphate phosphohydrolase, EC 3.6.1.54
   H2O + UDP-2,3-bis(3-hydroxytetradecanoyl)glucosamine -> 2 H+ + UMP + Lipid X  (cytosol)
   Genes: 2417

Subsystem: Lipopolysaccharide biosynthesis